Cofactor and Prosthetic Group Biosynthesis in Escherichia coli str. K-12 substr. MG1655 (part 2 of 2)
Subsystem of edd-s34l368t13-arcA-1L (JBEI/edd), a genome-scale metabolic model of Escherichia coli str. K-12 substr. MG1655. It holds 219 reactions and 179 genes.

- 4 H+ + Uroporphyrinogen III → 4 CO2 + Coproporphyrinogen III in the cytoplasm. uroporphyrinogen decarboxylase (uroporphyrinogen III) (EC 4.1.1.37), encoded by hemE [b3997].
- Coproporphyrinogen III + 2 H+ + O2 → 2 CO2 + 2 H2O + Protoporphyrinogen IX in the cytoplasm. coproporphyrinogen oxidase (O2 required) (EC 1.3.3.3), encoded by hemF [b2436].
- 1.5 O2 + Protoporphyrinogen IX → 3 H2O + Protoporphyrin in the cytoplasm. protoporphyrinogen oxidase (aerobic) (EC 1.3.3.4), encoded by hemG [b3850].
- 3 Fumarate + Protoporphyrinogen IX → Protoporphyrin + 3 Succinate in the cytoplasm. protoporphyrinogen oxidase (anaerobic) (EC 1.3.3.4), encoded by hemG [b3850].
- 2 S-Adenosyl-L-methionine + Coproporphyrinogen III → 2 CO2 + 2 5'-Deoxyadenosine + 2 L-Methionine + Protoporphyrinogen IX in the cytoplasm. Oxygen Independent coproporphyrinogen-III oxidase (EC 1.3.98.3, 1.3.99.22), encoded by hemN [b3867].
- L-Glutamate + 2-Oxo-3-hydroxy-4-phosphobutanoate ⇌ 2-Oxoglutarate + O-Phospho-4-hydroxy-L-threonine in the cytoplasm. O-Phospho-4-hydroxy-L-threonine:2-oxoglutarate aminotransferase (EC 2.6.1.52), encoded by serC [b0907].
- 2-Oxoglutarate + H+ + Isochorismate → 2-succinyl-5-enolpyruvyl-6-hydroxy-3-cyclohexene-1-carboxylate + CO2 in the cytoplasm. 2-succinyl-5-enolpyruvyl-6-hydroxy-3-cyclohexene-1-carboxylate synthase (EC 2.2.1.9), encoded by menD [b2264].
- 2-succinyl-5-enolpyruvyl-6-hydroxy-3-cyclohexene-1-carboxylate → 2-Succinyl-6-hydroxy-2,4-cyclohexadiene-1-carboxylate + Pyruvate in the cytoplasm. 2-succinyl-6-hydroxy-2,4-cyclohexadiene 1-carboxylate synthase (EC 4.2.99.20), encoded by menH [b2263].
- 2-Succinyl-6-hydroxy-2,4-cyclohexadiene-1-carboxylate → H2O + o-Succinylbenzoate in the cytoplasm. O-succinylbenzoate-CoA synthase (EC 4.2.1.113), encoded by menC [b2261].
- ATP + CoA + o-Succinylbenzoate → AMP + Diphosphate + O-Succinylbenzoyl-CoA in the cytoplasm. o-succinylbenzoate-CoA ligase (EC 6.2.1.26), encoded by menE [b2260].
- H+ + O-Succinylbenzoyl-CoA → 1,4-dihydroxy-2-napthoyl-CoA + H2O in the cytoplasm. 1,4-dihydroxy-2-napthoyl-CoA synthase, encoded by menB [b2262].
- 1,4-dihydroxy-2-napthoyl-CoA + H2O → CoA + 1,4-Dihydroxy-2-naphthoate + H+ in the cytoplasm. 1,4-dihydroxy-2-napthoyl-CoA thioesterase, encoded by ybgC [b0736].
- H2O + O-Phospho-4-hydroxy-L-threonine → 4-Hydroxy-L-threonine + Phosphate in the cytoplasm. 4-Hydroxy-L-threonine synthase (EC 4.2.3, 4.2.3.1), encoded by thrC [b0004].
- 5-amino-1-(5-phospho-D-ribosyl)imidazole + H2O + NAD+ → 4-Amino-2-methyl-5-phosphomethylpyrimidine + 2 Formate + 3 H+ + NADH in the cytoplasm. 4-amino-2-methyl-5-phosphomethylpyrimidine synthetase, encoded by thiC [b3994].
- 4-Amino-2-methyl-5-phosphomethylpyrimidine + ATP → 2-Methyl-4-amino-5-hydroxymethylpyrimidine diphosphate + ADP in the cytoplasm. phosphomethylpyrimidine kinase (EC 2.7.4.7), encoded by thiD [b2103].
- 2-Methyl-4-amino-5-hydroxymethylpyrimidine diphosphate + H2O → 4-Amino-2-methyl-5-phosphomethylpyrimidine + H+ + Phosphate in the cytoplasm. 2-Methyl-4-amino-5-hydroxymethylpyrimidine diphosphatase, encoded by cof [b0446] or nudJ [b1134].
- L-Aspartate + H+ → beta-Alanine + CO2 in the cytoplasm. aspartate 1-decarboxylase (EC 4.1.1.11), encoded by panD [b0131].
- beta-Alanine + ATP + (R)-Pantoate → AMP + H+ + (R)-Pantothenate + Diphosphate in the cytoplasm. pantothenate synthase (EC 6.3.2.1), encoded by panC [b0133].
- ATP + (R)-Pantothenate → D-4'-Phosphopantothenate + ADP + H+ in the cytoplasm. pantothenate kinase (EC 2.7.1.33), encoded by coaA [b3974].
- D-4'-Phosphopantothenate + CTP + L-Cysteine → N-((R)-4-Phosphopantothenoyl)-L-cysteine + CMP + H+ + Diphosphate in the cytoplasm. phosphopantothenate-cysteine ligase (EC 6.3.2.5), encoded by dfp [b3639].
- N-((R)-4-Phosphopantothenoyl)-L-cysteine + H+ → CO2 + Pantetheine 4'-phosphate in the cytoplasm. phosphopantothenoylcysteine decarboxylase (EC 4.1.1.36), encoded by dfp [b3639].
- ATP + H+ + Pantetheine 4'-phosphate → Dephospho-CoA + Diphosphate in the cytoplasm. pantetheine-phosphate adenylyltransferase (EC 2.7.7.3), encoded by coaD [b3634].
- ATP + Dephospho-CoA → ADP + CoA + H+ in the cytoplasm. dephospho-CoA kinase (EC 2.7.1.24), encoded by coaE [b0103].
- ATP + Dephospho-CoA → 2'-(5''-triphosphoribosyl)-3'-dephospho-CoA + Adenine in the cytoplasm. triphosphoribosyl-dephospho-CoA synthase (EC 2.4.2.52), encoded by citG [b0613].
- L-Aspartate + Ubiquinone-8 → H+ + Iminoaspartate + Ubiquinol-8 in the cytoplasm. L-aspartate oxidase, encoded by nadB [b2574].
- Dihydroxyacetone phosphate + Iminoaspartate → 2 H2O + Phosphate + Quinolinate in the cytoplasm. quinolinate synthase (EC 2.5.1.72), encoded by nadA [b0750].
- 2 H+ + 5-Phospho-alpha-D-ribose 1-diphosphate + Quinolinate → CO2 + Nicotinate D-ribonucleotide + Diphosphate in the cytoplasm. nicotinate-nucleotide diphosphorylase (carboxylating) (EC 2.4.2.19), encoded by nadC [b0109].
- 5,6-Dimethylbenzimidazole + Nicotinate D-ribonucleotide → N1-(5-Phospho-alpha-D-ribosyl)-5,6-dimethylbenzimidazole + H+ + Nicotinate in the cytoplasm. Nicotinate-nucleotide dimethylbenzimidazole phosphoribosyltransferase (EC 2.4.2.21), encoded by cobT [b1991].
- N1-(5-Phospho-alpha-D-ribosyl)-5,6-dimethylbenzimidazole + H2O → Phosphate + N1-(alpha-D-ribosyl)-5,6-dimethylbenzimidazole in the cytoplasm. alpha-ribazole 5-phosphate phosphatase (EC 3.1.3.73), encoded by cobC [b0638].
- Adenosine-GDP-cobinamide + N1-(alpha-D-ribosyl)-5,6-dimethylbenzimidazole → Adenosylcobalamin + GMP + H+ in the cytoplasm. Adenosylcobalamin 5'-phosphate synthase (EC 2.7.8.26), encoded by cobS [b1992].
- ATP + Cob(I)alamin + H+ ⇌ Adenosylcobalamin + Inorganic triphosphate in the cytoplasm. cob(I)alamin adenosyltransferase (EC 2.5.1.17), encoded by btuR [b1270].
- ATP + Cobinamide + H+ ⇌ Adenosyl cobinamide + Inorganic triphosphate in the cytoplasm. Cobinamide adenyltransferase (EC 2.5.1.17), encoded by btuR [b1270].
- Adenosyl cobinamide + ATP → Adenosyl cobinamide phosphate + ADP + H+ in the cytoplasm. Adenosyl cobinamide kinase (EC 2.7.1.156), encoded by cobU [b1993].
- Adenosyl cobinamide phosphate + GTP + H+ → Adenosine-GDP-cobinamide + Diphosphate in the cytoplasm. Adenosyl cobinamide phosphate guanyltransferase (EC 2.7.7.62), encoded by cobU [b1993].
- ATP + H2O + Nicotinate + 5-Phospho-alpha-D-ribose 1-diphosphate → ADP + Nicotinate D-ribonucleotide + Phosphate + Diphosphate in the cytoplasm. nicotinic acid mononucleotide pyrophosphorylase (EC 2.4.2.11), encoded by pncB [b0931].
- L-Aspartate + Menaquinone 8 → H+ + Iminoaspartate + Menaquinol 8 in the cytoplasm. L-aspartate oxidase, encoded by nadB [b2574].
- L-Aspartate + Fumarate → H+ + Iminoaspartate + Succinate in the cytoplasm. L-aspartate oxidase (EC 1.5.99), encoded by nadB [b2574].
- L-Aspartate + O2 → H+ + Hydrogen peroxide + Iminoaspartate in the cytoplasm. L-aspartate oxidase (EC 1.4.3.16), encoded by nadB [b2574].
- d-biotin d-sulfoxide + H+ + NADH → Biotin + H2O + NAD+ in the cytoplasm. Biotin sulfoxide reductase, encoded by bisC [b3551].
- d-biotin d-sulfoxide + H+ + NADPH → Biotin + H2O + NADP+ in the cytoplasm. Biotin sulfoxide reductase (EC 1.-.-.-), encoded by bisC [b3551].
- chorismate → 4-Hydroxybenzoate + Pyruvate in the cytoplasm. Chorismate pyruvate lyase (EC 4.1.3.40), encoded by ubiC [b4039].
- GTP + H2O → cyclic pyranopterin monophosphate + Diphosphate in the cytoplasm. cyclic pyranopterin monophosphate synthase (EC 4.1.99.18), encoded by moaA [b0781] and moaC [b0783].
- D-Ribulose 5-phosphate → 3,4-dihydroxy-2-butanone 4-phosphate + Formate + H+ in the cytoplasm. 3,4-Dihydroxy-2-butanone-4-phosphate synthase (EC 4.1.99.12), encoded by ribB [b3041].
- 4-(1-D-Ribitylamino)-5-aminouracil + 3,4-dihydroxy-2-butanone 4-phosphate → 6,7-Dimethyl-8-(1-D-ribityl)lumazine + 2 H2O + Phosphate in the cytoplasm. riboflavin synthase (EC 2.5.1.9), encoded by ribC [b1662].
- 2 6,7-Dimethyl-8-(1-D-ribityl)lumazine → 4-(1-D-Ribitylamino)-5-aminouracil + Riboflavin in the cytoplasm. riboflavin synthase (EC 2.5.1.9), encoded by ribE [b0415].
- H+ + NADPH + Riboflavin → NADP+ + Reduced riboflavin in the cytoplasm. flavin reductase (EC 1.5.1.30), encoded by fre [b3844] or (cysI [b2763] and cysJ [b2764]).
- H+ + NADH + Riboflavin → NAD+ + Reduced riboflavin in the cytoplasm. flavin reductase (NAD) (EC 1.5.1.30), encoded by fre [b3844].
- ATP + Riboflavin → ADP + FMN + H+ in the cytoplasm. riboflavin kinase (EC 2.7.1.26), encoded by ribF [b0025].
- ATP + FMN + H+ → FAD + Diphosphate in the cytoplasm. FMN adenylyltransferase (EC 2.7.7.2), encoded by ribF [b0025].
- FMN + H+ + NADH → Reduced FMN + NAD+ in the cytoplasm. FMN reductase (EC 1.5.1.-, 1.5.1.36, 1.5.1.39), encoded by ssuE [b0937] or fre [b3844].
- FMN + H+ + NADPH → Reduced FMN + NADP+ in the cytoplasm. FMN reductase (EC 1.5.1.-, 1.5.1.38, 1.5.1.39), encoded by fre [b3844] or ssuE [b0937] or (cysI [b2763] and cysJ [b2764]).
- 2,3-dihydroxybenzoylserine + H2O → 2,3-Dihydroxybenzoate + L-Serine in the cytoplasm. 2,3-dihydroxybenzoylserine hydrolase, no gene assigned.
- 2,3-Dihydro-2,3-dihydroxybenzoate + NAD+ ⇌ 2,3-Dihydroxybenzoate + H+ + NADH in the cytoplasm. 2,3-dihydro-2,3-dihydroxybenzoate dehydrogenase (EC 1.3.1.28), encoded by entA [b0596].
- 2,3-Dihydroxybenzoate + ATP + H+ → (2,3-Dihydroxybenzoyl)adenylate + Diphosphate in the cytoplasm. 2,3-dihydroxybenzoate adenylate synthase (EC 2.7.7.58), encoded by entE [b0594].
- 3 (2,3-Dihydroxybenzoyl)adenylate + 3 L-seryl-AMP → 6 AMP + Enterochelin + 9 H+ in the cytoplasm. enterochelin synthase, encoded by entD [b0583].
- ATP + H+ + L-Serine ⇌ Diphosphate + L-seryl-AMP in the cytoplasm. (L-seryl)adenylate synthase, encoded by entF [b0586].
- ATP + 1-deoxy-D-xylulose → ADP + 1-deoxy-D-xylulose 5-phosphate + H+ in the cytoplasm. 1-Deoxy-D-xylulose kinase (EC 2.7.1), encoded by xylB [b3564].
- D-Erythrose 4-phosphate + H2O + NAD+ ⇌ 4-Phospho-D-erythronate + 2 H+ + NADH in the cytoplasm. Erythrose 4-phosphate dehydrogenase (EC 1.2.1.72), encoded by epd [b2927] or gapA [b1779].
- 4-Phospho-D-erythronate + NAD+ ⇌ H+ + NADH + 2-Oxo-3-hydroxy-4-phosphobutanoate in the cytoplasm. Erythronate 4-phosphate (4per) dehydrogenase (EC 1.1.1.290), encoded by pdxB [b2320].
- FAD + H+ + NADH → FADH2 + NAD+ in the cytoplasm. FAD reductase (EC 1.5.1.36, 1.5.1.37, 1.5.1.45), encoded by fre [b3844].
- FAD + H+ + NADPH → FADH2 + NADP+ in the cytoplasm. FAD reductase (EC 1.5.1.30, 1.5.1.45), encoded by cysI [b2763] and cysJ [b2764].
- ATP + GDP → AMP + H+ + Guanosine 3',5'-bis(diphosphate) in the cytoplasm. GDP diphosphokinase (EC 2.7.6.5), encoded by relA [b2784] or spoT [b3650].
- H2O + Guanosine 3',5'-bis(diphosphate) → GDP + Diphosphate in the cytoplasm. guanosine-3',5'-bis(diphosphate) 3'-diphosphatase (EC 3.1.7.2), encoded by spoT [b3650].
- Reduced glutathione + H2O → Cys-Gly + L-Glutamate in the periplasm. glutathione hydralase (periplasmic) (EC 3.4.19, 3.4.19.13), encoded by ggt [b3447].
- GTP + H2O → 2-Amino-4-hydroxy-6-(erythro-1,2,3-trihydroxypropyl)dihydropteridine triphosphate + Formate + H+ in the cytoplasm. GTP cyclohydrolase I (EC 3.5.4.16), encoded by folE [b2153].
- 2-Amino-4-hydroxy-6-(erythro-1,2,3-trihydroxypropyl)dihydropteridine triphosphate + H2O → Acetaldehyde + 6-carboxy-5,6,7,8-tetrahydropterin + H+ + Inorganic triphosphate in the cytoplasm. 6-carboxy-5,6,7,8-tetrahydropterin synthase (EC 4.1.2.50), encoded by queD [b2765].
- 6-carboxy-5,6,7,8-tetrahydropterin + H+ → 7-deaza-7-carboxyguanine + Ammonium in the cytoplasm. 7-deaza-7-carboxyguanine synthase (EC 4.3.99.3), no gene assigned.
- ATP + 7-deaza-7-carboxyguanine + Ammonium → ADP + H+ + H2O + Phosphate + 7-cyano-7-carbaguanine in the cytoplasm. 7-cyano-7-carbaguanine synthase (EC 6.3.4.20), encoded by queC [b0444].
- 3 H+ + 2 NADPH + 7-cyano-7-carbaguanine → 2 NADP+ + 7-aminomethyl-7-deazaguanine in the cytoplasm. 7-cyano-7-deazaguanine reductase (EC 1.7.1.13), encoded by queF [b2794].
- 2-Amino-4-hydroxy-6-(erythro-1,2,3-trihydroxypropyl)dihydropteridine triphosphate ⇌ dihydromonapterin-triphosphate in the cytoplasm. dihydroneopterin triphosphate 2'-epimerase (EC 5.1.99.), encoded by folX [b2303].
- 2-Amino-4-hydroxy-6-(erythro-1,2,3-trihydroxypropyl)dihydropteridine triphosphate + H2O → Dihydroneopterin monophosphate + H+ + Diphosphate in the cytoplasm. Dihydroneopterin triphosphate pyrophosphatase (EC 3.6.1.67), encoded by mutT [b0099] or nudB [b1865].
- Dihydroneopterin monophosphate + H2O → Dihydroneopterin + Phosphate in the cytoplasm. Dihydroneopterin monophosphate dephosphorylase (EC 3.6.1, 3.6.1.-), no gene assigned.
- Dihydroneopterin ⇌ 6-hydroxymethyl dihydropterin + Glycolaldehyde in the cytoplasm. dihydroneopterin aldolase reversible (EC 4.1.2.25), encoded by folB [b3058].
- 6-hydroxymethyl dihydropterin + ATP → 6-hydroxymethyl-dihydropterin pyrophosphate + AMP + H+ in the cytoplasm. 6-hydroxymethyl-dihydropterin pyrophosphokinase (EC 2.7.6.3), encoded by folK [b0142].
- Dihydroneopterin ⇌ Dihydromonapterin in the cytoplasm. Dihydroneopterin epimerase, encoded by folB [b3058].
- Dihydromonapterin + H+ + NADPH → NADP+ + Tetrahydromonapterin in the cytoplasm. Dihydromonapterin reductase, encoded by folM [b1606].
- GTP + 3 H2O → 2,5-Diamino-6-(ribosylamino)-4-(3H)-pyrimidinone 5'-phosphate + Formate + 2 H+ + Diphosphate in the cytoplasm. GTP cyclohydrolase II (25drapp) (EC 3.5.4.25), encoded by ribA [b1277].
- 2,5-Diamino-6-(ribosylamino)-4-(3H)-pyrimidinone 5'-phosphate + H+ + H2O → 5-Amino-6-(5'-phosphoribosylamino)uracil + Ammonium in the cytoplasm. diaminohydroxyphosphoribosylaminopryrimidine deaminase (25drapp) (EC 3.5.4.26), encoded by ribD [b0414].
- 5-Amino-6-(5'-phosphoribosylamino)uracil + H+ + NADPH → 5-Amino-6-(5'-phosphoribitylamino)uracil + NADP+ in the cytoplasm. 5-amino-6-(5-phosphoribosylamino)uracil reductase (EC 1.1.1.193), encoded by ribD [b0414].
- 5-Amino-6-(5'-phosphoribitylamino)uracil + H2O → 4-(1-D-Ribitylamino)-5-aminouracil + Phosphate in the cytoplasm. pyrimidine phosphatase (EC 3.1.3.-, 3.1.3.104), no gene assigned.
- ATP + GTP → AMP + Guanosine 3'-diphosphate 5'-triphosphate + H+ in the cytoplasm. GTP diphosphokinase (EC 2.7.6.5), encoded by relA [b2784].
- Guanosine 3'-diphosphate 5'-triphosphate + H2O → GTP + Diphosphate in the cytoplasm. guanosine 3'-diphosphate 5'-triphosphate 3'-diphosphatase (EC 3.1.7.2), encoded by spoT [b3650].
- Guanosine 3'-diphosphate 5'-triphosphate + H2O → H+ + Phosphate + Guanosine 3',5'-bis(diphosphate) in the cytoplasm. guanosine-5'-triphosphate,3'-diphosphate diphosphatase (EC 3.6.1.40), encoded by gpp [b3779].
- 4-Methyl-5-(2-hydroxyethyl)-thiazole + ATP → 4-Methyl-5-(2-phosphoethyl)-thiazole + ADP + H+ in the cytoplasm. hydroxyethylthiazole kinase (EC 2.7.1.50), encoded by thiM [b2104].
- 4-Amino-5-hydroxymethyl-2-methylpyrimidine + ATP → 4-Amino-2-methyl-5-phosphomethylpyrimidine + ADP + H+ in the cytoplasm. hydroxymethylpyrimidine kinase (ATP) (EC 2.7.1.49), encoded by thiD [b2103] or pdxK [b2418].
- chorismate ⇌ Isochorismate in the cytoplasm. isochorismate synthase (EC 5.4.99.6), encoded by menF [b2265].
- H2O + Isochorismate → 2,3-Dihydro-2,3-dihydroxybenzoate + Pyruvate in the cytoplasm. isochorismatase (EC 3.3.2.1), encoded by entB [b0595].
- chorismate → Isochorismate in the cytoplasm. Isochorismate Synthase, encoded by entC [b0593].
- ATP + Lipoate → lipoyl-AMP + Diphosphate in the cytoplasm. Lipoate-ATP adenylate transferase (EC 2.7.7.63, 6.3.1.20), encoded by lplA [b4386].
- lipoyl-AMP → AMP + lipoate (protein bound) in the cytoplasm. Lipoyl-adenylate protein ligase, encoded by lplA [b4386].
- H+ + Octanoyl-ACP (n-C8:0ACP) → acyl carrier protein + octanoate (protein bound) in the cytoplasm. Lipoyl(octanoyl) transferase, encoded by lipB [b0630].
- S-Adenosyl-L-methionine + Malonyl-CoA → S-Adenosyl-L-homocysteine + malonyl-CoA methyl ester in the cytoplasm. Malonyl-CoA methyltransferase, encoded by bioC [b0777].
- H+ + Malonyl-[acyl-carrier protein] + malonyl-CoA methyl ester → CO2 + CoA + 3-Oxo-glutaryl-[acyl-carrier protein] methyl ester in the cytoplasm. 3-Oxo-glutaryl-[ACP] methyl ester synthase, encoded by fabH [b1091].
- H+ + NADPH + 3-Oxo-glutaryl-[acyl-carrier protein] methyl ester → 3-Hydroxyglutaryl-[acyl-carrier protein] methyl ester + NADP+ in the cytoplasm. 3-Oxo-glutaryl-[ACP] methyl ester reductase (EC 1.1.1.100), encoded by fabG [b1093].
- 3-Hydroxyglutaryl-[acyl-carrier protein] methyl ester → Enoylglutaryl-[acyl-carrier protein] methyl ester + H2O in the cytoplasm. 3-Oxo-glutaryl-[ACP] methyl ester dehydratase (EC 4.2.1.59), encoded by fabZ [b0180].
- Enoylglutaryl-[acyl-carrier protein] methyl ester + H+ + NADPH → Glutaryl-[acyl-carrier protein] methyl ester + NADP+ in the cytoplasm. Enoylglutaryl-[ACP] methyl ester reductase (EC 1.3.1.10), encoded by fabI [b1288].
- Glutaryl-[acyl-carrier protein] methyl ester + H+ + Malonyl-[acyl-carrier protein] → acyl carrier protein + CO2 + 3-Oxo-pimeloyl-[acyl-carrier protein] methyl ester in the cytoplasm. 3-Oxo-pimeloyl-[ACP] methyl ester synthase (EC 2.3.1.41), encoded by fabB [b2323].
- H+ + NADPH + 3-Oxo-pimeloyl-[acyl-carrier protein] methyl ester → 3-Hydroxypimeloyl-[acyl-carrier protein] methyl ester + NADP+ in the cytoplasm. 3-Oxo-pimeloyl-[ACP] methyl ester reductase (EC 1.1.1.100), encoded by fabG [b1093].
- 3-Hydroxypimeloyl-[acyl-carrier protein] methyl ester → Enoylpimeloyl-[acyl-carrier protein] methyl ester + H2O in the cytoplasm. 3-Oxo-pimeloyl-[ACP] methyl ester dehydratase (EC 4.2.1.59), encoded by fabZ [b0180].
- Enoylpimeloyl-[acyl-carrier protein] methyl ester + H+ + NADPH → NADP+ + Pimeloyl-[acyl-carrier protein] methyl ester in the cytoplasm. Enoylpimeloyl-[ACP] methyl ester reductase (EC 1.3.1.10), encoded by fabI [b1288].
- H2O + Pimeloyl-[acyl-carrier protein] methyl ester → Methanol + Pimeloyl-[acyl-carrier protein] in the cytoplasm. Pimeloyl-[ACP] methyl ester esterase (EC 3.1.1.85), encoded by bioH [b3412].
- 3-Methyl-2-oxobutanoate + H2O + 5,10-Methylenetetrahydrofolate → 2-Dehydropantoate + 5,6,7,8-Tetrahydrofolate in the cytoplasm. 3-methyl-2-oxobutanoate hydroxymethyltransferase (EC 2.1.2.11), encoded by panB [b0134].
- 2-Dehydropantoate + H+ + NADPH → NADP+ + (R)-Pantoate in the cytoplasm. 2-dehydropantoate 2-reductase (EC 1.1.1.169), encoded by panE [b0425] or ilvC [b3774].
- H2O + NAD+ → AMP + 2 H+ + NMN in the cytoplasm. NAD diphosphatase (EC 3.6.1.22), encoded by nudC [b3996] or ligA [b2411].
- ATP + H+ + NMN → NAD+ + Diphosphate in the cytoplasm. nicotinamide-nucleotide adenylyltransferase (EC 2.7.7.1), encoded by nadR [b4390] or nadD [b0639].
- H2O + NMN → Ammonium + Nicotinate D-ribonucleotide in the cytoplasm. nicotinamide-nucleotide amidase (EC 3.5.1.42), no gene assigned.
- H2O + NMN → H+ + Nicotinamide + alpha-D-Ribose 5-phosphate in the cytoplasm. NMN nucleosidase (EC 3.2.2.14), no gene assigned.
- H2O + Nicotinamide → Nicotinate + Ammonium in the cytoplasm. nicotinamidase (EC 3.5.1.19), encoded by pncA [b1768].
- ATP + NAD+ → ADP + H+ + NADP+ in the cytoplasm. NAD kinase (EC 2.7.1.23), encoded by nadK [b2615].
- H2O + NAD+ → ADPribose + H+ + Nicotinamide in the cytoplasm. NAD nucleosidase (EC 3.2.2.5), no gene assigned.
- H2O + NADP+ → NAD+ + Phosphate in the cytoplasm. NADP phosphatase (EC 3.1.3.-, 3.1.3.1, 3.1.3.2), no gene assigned.
- ATP + Deamino-NAD+ + Ammonium → AMP + H+ + NAD+ + Diphosphate in the cytoplasm. NAD synthase (nh3) (EC 6.3.1.5), encoded by nadE [b1740].
- ATP + H+ + octanoate (n-C8:0) → AMP + octanoate (protein bound) + Diphosphate in the cytoplasm. Octanoate non-lipoylated apo domain ligase, encoded by lplA [b4386].
- ATP + Thiamin → ADP + H+ + Thiamin monophosphate in the cytoplasm. thiamine kinase (EC 2.7.1.89), encoded by thiK [b1106].
- S-Adenosyl-L-methionine + NADPH + L-Tyrosine → p-Cresol + 5'-Deoxyadenosine + dehydroglycine + H+ + L-Methionine + NADP+ in the cytoplasm. tyrosine lyase (EC 4.1.99.19), encoded by thiG [b3991].